A KEGG organism pathway
Organism: Leptolyngbya sp. IPPAS B-1204 (Prokaryotes > Bacteria > Cyanobacteriota > Leptolyngbya)
Derived from the reference map by orthology, which does not show that the pathway is active here.
Only part of this genome's gene assignments is listed here.

Reactions:
* Enzyme N6-(dihydrolipoyl)lysine => Enzyme N6-(lipoyl)lysine. Enzyme N6-(dihydrolipoyl)lysine + NAD+ <=> Enzyme N6-(lipoyl)lysine + NADH + H+ (R07618, EC 1.8.1.4). Catalysed by dihydrolipoyl dehydrogenase: lpdA (EDM05_58075).
* L-3-Aminoisobutanoate <=> (S)-Methylmalonate semialdehyde. L-Alanine + (S)-Methylmalonate semialdehyde <=> Pyruvate + L-3-Aminoisobutanoate (R04187, EC 2.6.1.18). Catalysed by beta-alanine--pyruvate transaminase: EDM05_63755.

This pathway is Valine, leucine and isoleucine degradation - Leptolyngbya sp. IPPAS B-1204.
KEGG pathway lepi00280
Class: Metabolism > Amino acid metabolism
